# Biosynthesis of secondary metabolites - Parasalinivibrio latis (part 2 of 2)
KEGG pathway plas01110
Organism: Parasalinivibrio latis (Prokaryotes > Bacteria > other Gammaproteobacteria > Parasalinivibrio)
Genes are placed on KEGG's reference pathway by orthology. The organism may not use every step.
Only part of this genome's gene assignments is listed here.

Further reactions:
  L-Methionine <=> S-Adenosyl-L-methionine. Orthophosphate + Diphosphate + S-Adenosyl-L-methionine <=> ATP + L-Methionine + H2O (R00177, EC 2.5.1.6). Catalysed by S-adenosylmethionine synthetase: metK (NF212_02550).
  L-Serine <=> O-Acetyl-L-serine. L-Serine + Acetyl-CoA <=> O-Acetyl-L-serine + CoA (R00586, EC 2.3.1.30). Catalysed by serine O-acetyltransferase: cysE (NF212_15695).
  L-Glutamine <=> Carbamoyl phosphate. 2 ATP + L-Glutamine + HCO3- + H2O <=> 2 ADP + Orthophosphate + L-Glutamate + Carbamoyl phosphate (R00575, EC 6.3.5.5). Catalysed by carbamoyl-phosphate synthase large subunit: carB (NF212_14265); carbamoyl-phosphate synthase small subunit: carA (NF212_14270).
  N-(L-Arginino)succinate <=> L-Arginine. N-(L-Arginino)succinate <=> Fumarate + L-Arginine (R01086, EC 4.3.2.1). Catalysed by argininosuccinate lyase: argH (NF212_07000); argininosuccinate lyase / amino-acid N-acetyltransferase: argH (NF212_01005).
  Indoleglycerol phosphate <=> L-Tryptophan. L-Serine + Indoleglycerol phosphate <=> L-Tryptophan + D-Glyceraldehyde 3-phosphate + H2O (R02722, EC 4.2.1.20). Catalysed by tryptophan synthase alpha chain: trpA.
  3-Methyl-2-oxobutanoic acid <=> 2-Dehydropantoate. 5,10-Methylenetetrahydrofolate + 3-Methyl-2-oxobutanoic acid + H2O <=> Tetrahydrofolate + 2-Dehydropantoate (R01226, EC 2.1.2.11). Catalysed by 3-methyl-2-oxobutanoate hydroxymethyltransferase: panB (NF212_02280).
  L-Aspartate <=> beta-Alanine. L-Aspartate <=> beta-Alanine + CO2 (R00489, EC 4.1.1.11). Catalysed by aspartate 1-decarboxylase: panP (NF212_07820).
  (R)-Pantoate + beta-Alanine <=> Pantothenate. ATP + (R)-Pantoate + beta-Alanine <=> AMP + Diphosphate + Pantothenate (R02473, EC 6.3.2.1). Catalysed by pantoate--beta-alanine ligase: panC (NF212_02275).
  Prephenate <=> L-Arogenate. Oxaloacetate + L-Arogenate <=> L-Aspartate + Prephenate (R01731, EC 2.6.1.57). Catalysed by aromatic-amino-acid transaminase: NF212_07500.
  L-Arogenate <=> L-Phenylalanine. L-Arogenate <=> L-Phenylalanine + H2O + CO2 (R00691, EC 4.2.1.51). Catalysed by chorismate mutase / prephenate dehydratase: pheA.
  L-Glutamate + L-Cysteine => gamma-L-Glutamyl-L-cysteine. ATP + L-Glutamate + L-Cysteine <=> ADP + Orthophosphate + gamma-L-Glutamyl-L-cysteine (R00894, EC 6.3.2.2). Catalysed by glutamate---cysteine ligase: gshA (NF212_03030).
  trans,trans-Farnesyl diphosphate <=> all-trans-Octaprenyl diphosphate. trans,trans-Farnesyl diphosphate + 5 Isopentenyl diphosphate <=> all-trans-Octaprenyl diphosphate + 5 Diphosphate (R09248, EC 2.5.1.90). Catalysed by octaprenyl-diphosphate synthase: ispB (NF212_15300).
  Acyl-carrier protein + Malonyl-CoA <=> Malonyl-[acyl-carrier protein]. Malonyl-CoA + Acyl-carrier protein <=> CoA + Malonyl-[acyl-carrier protein] (R01626, EC 2.3.1.39). Catalysed by [acyl-carrier-protein] S-malonyltransferase: fabD (NF212_10660).
  Acetyl-CoA <=> Malonyl-CoA. ATP + Acetyl-CoA + HCO3- <=> ADP + Orthophosphate + Malonyl-CoA (R00742, EC 6.4.1.2). Catalysed by acetyl-CoA carboxylase carboxyl transferase subunit beta: accD (NF212_12655); acetyl-CoA carboxylase biotin carboxyl carrier protein: accB (NF212_15685).
  Acetate <=> Acetyl-CoA. ATP + Acetate + CoA <=> AMP + Diphosphate + Acetyl-CoA (R00235, EC 6.2.1.1). Catalysed by acetyl-CoA synthetase: acs (NF212_15675).
  Propanoyl-CoA + Acetyl-CoA <=> 2-Methylacetoacetyl-CoA. Propanoyl-CoA + Acetyl-CoA <=> CoA + 2-Methylacetoacetyl-CoA (R00927, EC 2.3.1.16). Catalysed by acetyl-CoA acyltransferase: fadA, fadI.
  Malonyl-CoA <=> Dodecanoyl-[acyl-carrier protein]. Malonyl-CoA + Acetyl-CoA <=> Dodecanoyl-[acyl-carrier protein] (R11671). Catalysed by [acyl-carrier-protein] S-malonyltransferase: fabD.
  Oxaloacetate <=> Phosphoenolpyruvate. ATP + Oxaloacetate <=> ADP + Phosphoenolpyruvate + CO2 (R00341, EC 4.1.1.49). Catalysed by phosphoenolpyruvate carboxykinase (ATP): pckA (NF212_16520).
  Glycerone phosphate <=> sn-Glycerol 1-phosphate. sn-Glycerol 1-phosphate + NAD+ <=> Glycerone phosphate + NADH + H+ (R05679, EC 1.1.1.261). Catalysed by glycerol-1-phosphate dehydrogenase [NAD(P)+]: NF212_10790.
  Glycerone phosphate <=> sn-Glycerol 1-phosphate. sn-Glycerol 1-phosphate + NADP+ <=> Glycerone phosphate + NADPH + H+ (R05680, EC 1.1.1.261). Catalysed by glycerol-1-phosphate dehydrogenase [NAD(P)+]: NF212_10790.
  Pyruvate <=> Phosphoenolpyruvate. ATP + Pyruvate <=> ADP + Phosphoenolpyruvate (R00200, EC 2.7.1.40). Catalysed by pyruvate kinase: pyk (NF212_06250), pykF (NF212_15115).
  Pyruvate <=> Acetyl-CoA. Pyruvate + CoA + NAD+ <=> Acetyl-CoA + CO2 + NADH + H+ (R00209, EC 1.2.1.104). Catalysed by pyruvate dehydrogenase E1 component: aceE (NF212_02150), aceE (NF212_20420).
  Sinapyl alcohol <=> Syringyl lignin (R03919, EC 1.11.1.21). Catalysed by catalase-peroxidase: katG (NF212_22190).
  L-Tyrosine <=> 3-(4-Hydroxyphenyl)pyruvate. L-Tyrosine + 2-Oxoglutarate <=> 3-(4-Hydroxyphenyl)pyruvate + L-Glutamate (R00734, EC 2.6.1.57, 2.6.1.9). Catalysed by histidinol-phosphate aminotransferase: hisC; aromatic-amino-acid transaminase: NF212_07500.
  Coniferyl alcohol <=> Guaiacyl lignin (R02596, EC 1.11.1.21). Catalysed by catalase-peroxidase: katG.
  4-Coumaryl alcohol <=> p-Hydroxyphenyl lignin (R04007, EC 1.11.1.21). Catalysed by catalase-peroxidase: katG.
  Dimethylallyl diphosphate <=> tRNA containing 6-isopentenyladenosine. Dimethylallyl diphosphate + tRNA adenine <=> Diphosphate + tRNA containing 6-isopentenyladenosine (R01122, EC 2.5.1.75). Catalysed by tRNA dimethylallyltransferase: miaA (NF212_01555).
  Diacetyl <=> (S)-Acetoin. Diacetyl + NADH + H+ <=> (S)-Acetoin + NAD+ (R09078, EC 1.1.1.304). Catalysed by meso-butanediol dehydrogenase / (S,S)-butanediol dehydrogenase / diacetyl reductase: NF212_18745.
  L-Valine <=> 3-Methyl-2-oxobutanoic acid. L-Valine + Pyruvate <=> 3-Methyl-2-oxobutanoic acid + L-Alanine (R01215, EC 2.6.1.66). Catalysed by valine--pyruvate aminotransferase: NF212_00030; alanine-synthesizing transaminase: NF212_05415.
  2-Oxoglutarate <=> Succinyl-CoA. 2-Oxoglutarate + CoA + NAD+ <=> Succinyl-CoA + CO2 + NADH + H+ (R08549, EC 1.2.1.105). Catalysed by 2-oxoglutarate dehydrogenase E1 component: sucA (NF212_12005); 2-oxoglutarate dehydrogenase E2 component (dihydrolipoamide succinyltransferase): odhB (NF212_12000).
  L-Glutamate <=> 2-Oxoglutarate. 2 L-Glutamate + NADP+ <=> L-Glutamine + 2-Oxoglutarate + NADPH + H+ (R00114, EC 1.4.1.13). Catalysed by glutamate synthase (NADPH) large chain: gltB (NF212_14545), gltB (NF212_14555).
  L-Glutamate <=> L-Glutamyl 5-phosphate. ATP + L-Glutamate <=> ADP + L-Glutamyl 5-phosphate (R00239, EC 2.7.2.11). Catalysed by glutamate 5-kinase: proB (NF212_04595).
  L-Glutamate <=> N-Acetyl-L-glutamate. Acetyl-CoA + L-Glutamate <=> CoA + N-Acetyl-L-glutamate (R00259, EC 2.3.1.1). Catalysed by argininosuccinate lyase / amino-acid N-acetyltransferase: argH; amino-acid N-acetyltransferase: argA (NF212_13870).
  N-Acetyl-L-glutamate <=> N-Acetyl-L-glutamate 5-phosphate. ATP + N-Acetyl-L-glutamate <=> ADP + N-Acetyl-L-glutamate 5-phosphate (R02649, EC 2.7.2.8). Catalysed by acetylglutamate kinase: argB (NF212_00995).
  L-Glutamate + L-Aspartate 4-semialdehyde <=> 2-Oxoglutarate + L-2,4-Diaminobutanoate (R06977, EC 2.6.1.76). Catalysed by diaminobutyrate-2-oxoglutarate transaminase: ectB (NF212_23580).
  Uroporphyrinogen I <=> Coproporphyrinogen I. Uroporphyrinogen I <=> Coproporphyrinogen I + 4 CO2 (R04972, EC 4.1.1.37). Catalysed by uroporphyrinogen decarboxylase: hemE.
  Heme <=> Heme O. Heme + H2O + trans,trans-Farnesyl diphosphate <=> Heme O + Diphosphate (R07411, EC 2.5.1.141). Catalysed by heme o synthase: cyoE (NF212_00470).
  3-Phospho-D-glycerate <=> 3-Phospho-D-glyceroyl phosphate. ATP + 3-Phospho-D-glycerate <=> ADP + 3-Phospho-D-glyceroyl phosphate (R01512, EC 2.7.2.3). Catalysed by phosphoglycerate kinase: NF212_02570.
  L-Serine <=> Pyruvate. L-Serine <=> Pyruvate + Ammonia (R00220, EC 4.3.1.19). Catalysed by threonine dehydratase: eutB (NF212_08740), ilvA (NF212_17050).
  L-Serine <=> O-Phospho-L-serine. O-Phospho-L-serine + H2O <=> L-Serine + Orthophosphate (R00582, EC 3.1.3.3). Catalysed by phosphoserine phosphatase: serB (NF212_03545).
  O-Phospho-L-serine <=> 3-Phosphonooxypyruvate. O-Phospho-L-serine + 2-Oxoglutarate <=> 3-Phosphonooxypyruvate + L-Glutamate (R04173, EC 2.6.1.52). Catalysed by phosphoserine aminotransferase: serC (NF212_06125).
  L-Homocysteine <=> L-Methionine. 5-Methyltetrahydrofolate + L-Homocysteine <=> Tetrahydrofolate + L-Methionine (R00946, EC 2.1.1.13). Catalysed by 5-methyltetrahydrofolate--homocysteine methyltransferase: metH (NF212_15495).
  2-(2'-Methylthio)ethylmalic acid <=> 3-(2'-Methylthio)ethylmalic acid (R08620, EC 4.2.1.170). Catalysed by 3-isopropylmalate/(R)-2-methylmalate dehydratase large subunit: leuC.
  L-Homocysteine <=> L-Methionine. 5-Methyltetrahydropteroyltri-L-glutamate + L-Homocysteine <=> Tetrahydropteroyltri-L-glutamate + L-Methionine (R04405, EC 2.1.1.14). Catalysed by 5-methyltetrahydropteroyltriglutamate--homocysteine methyltransferase: metE (NF212_07440).
  2-Phospho-D-glycerate <=> Phosphoenolpyruvate. 2-Phospho-D-glycerate <=> Phosphoenolpyruvate + H2O (R00658, EC 4.2.1.11). Catalysed by enolase 1/2/3: eno (NF212_02880).
  2-Phospho-D-glycerate <=> 3-Phospho-D-glycerate (R01518, EC 5.4.2.12). Catalysed by 2,3-bisphosphoglycerate-independent phosphoglycerate mutase: gpmM (NF212_15715).
  Ammonia <=> L-Glutamine. L-Glutamine + H2O <=> L-Glutamate + Ammonia (R00256, EC 3.5.1.2, 6.3.5.5). Catalysed by glutaminase: glsB (NF212_02455); carbamoyl-phosphate synthase large subunit: carB; carbamoyl-phosphate synthase small subunit: carA.
  L-Proline <=> (S)-1-Pyrroline-5-carboxylate. L-Proline + NAD+ <=> (S)-1-Pyrroline-5-carboxylate + NADH + H+ (R01248, EC 1.5.1.2). Catalysed by pyrroline-5-carboxylate reductase: proC (NF212_02490).
  L-Proline <=> (S)-1-Pyrroline-5-carboxylate. L-Proline + NADP+ <=> (S)-1-Pyrroline-5-carboxylate + NADPH + H+ (R01251, EC 1.5.1.2). Catalysed by pyrroline-5-carboxylate reductase: proC.
  L-Proline <=> (S)-1-Pyrroline-5-carboxylate. L-Proline + Quinone <=> (S)-1-Pyrroline-5-carboxylate + Hydroquinone (R01253, EC 1.5.5.2). Catalysed by RHH-type transcriptional regulator, proline utilization regulon repressor / proline dehydrogenase / delta 1-pyrroline-5-carboxylate dehydrogenase: putA (NF212_20185).
  CDP-diacylglycerol <=> Phosphatidylserine. CDP-diacylglycerol + L-Serine <=> CMP + Phosphatidylserine (R01800, EC 2.7.8.8). Catalysed by CDP-diacylglycerol---serine O-phosphatidyltransferase: pssA (NF212_16355).
  Phosphatidylserine <=> Phosphatidylethanolamine. Phosphatidylserine <=> Phosphatidylethanolamine + CO2 (R02055, EC 4.1.1.65). Catalysed by phosphatidylserine decarboxylase: asd (NF212_01480).
  ADP <=> ATP. ATP + NDP <=> ADP + Nucleoside triphosphate (R00331, EC 2.7.4.6). Catalysed by nucleoside-diphosphate kinase: ndk (NF212_04145).
  N-Acetyl-L-glutamate 5-semialdehyde <=> N-Acetyl-L-glutamate 5-phosphate. N-Acetyl-L-glutamate 5-semialdehyde + Orthophosphate + NADP+ <=> N-Acetyl-L-glutamate 5-phosphate + NADPH + H+ (R03443, EC 1.2.1.38). Catalysed by N-acetyl-gamma-glutamyl-phosphate reductase: argC (NF212_00990).
  L-Ornithine <=> Putrescine. L-Ornithine <=> Putrescine + CO2 (R00670, EC 4.1.1.17). Catalysed by ornithine decarboxylase: speF (NF212_20670).
  sn-Glycerol 3-phosphate <=> Glycerone phosphate. sn-Glycerol 3-phosphate + NAD+ <=> Glycerone phosphate + NADH + H+ (R00842, EC 1.1.1.94). Catalysed by glycerol-3-phosphate dehydrogenase (NAD(P)+): gpsA (NF212_15700).
  sn-Glycerol 3-phosphate <=> Glycerone phosphate. sn-Glycerol 3-phosphate + NADP+ <=> Glycerone phosphate + NADPH + H+ (R00844, EC 1.1.1.94). Catalysed by glycerol-3-phosphate dehydrogenase (NAD(P)+): gpsA.
  sn-Glycerol 3-phosphate <=> Glycerone phosphate. sn-Glycerol 3-phosphate + FAD <=> Glycerone phosphate + FADH2 (R00848, EC 1.1.5.3). Catalysed by glycerol-3-phosphate dehydrogenase subunit B: glpB (NF212_07405).
  sn-Glycerol 3-phosphate <=> 1-Acyl-sn-glycerol 3-phosphate. sn-Glycerol 3-phosphate + Acyl-CoA <=> 1-Acyl-sn-glycerol 3-phosphate + CoA (R00851, EC 2.3.1.15). Catalysed by glycerol-3-phosphate O-acyltransferase: plsB (NF212_00415).
  sn-Glycerol 3-phosphate <=> 1-Acyl-sn-glycerol 3-phosphate. Acyl phosphate + sn-Glycerol 3-phosphate <=> 1-Acyl-sn-glycerol 3-phosphate + Orthophosphate (R12241, EC 2.3.1.275). Catalysed by acyl phosphate:glycerol-3-phosphate acyltransferase: plsY (NF212_14940).
  D-Ribulose 5-phosphate <=> D-Xylulose 5-phosphate (R01529, EC 5.1.3.1). Catalysed by ribulose-phosphate 3-epimerase: rpe (NF212_01090).
  2-Polyprenyl-6-methoxyphenol <=> 2-Polyprenyl-6-methoxy-1,4-benzoquinone. 2-Polyprenyl-6-methoxyphenol + Oxygen <=> 2-Polyprenyl-6-methoxy-1,4-benzoquinone + H2O (R08773, EC 1.14.13.-). Catalysed by 2-octaprenyl-6-methoxyphenol hydroxylase: ubiH.
  2-Polyprenyl-6-methoxy-1,4-benzoquinone <=> 2-Polyprenyl-3-methyl-6-methoxy-1,4-benzoquinone. 2-Polyprenyl-6-methoxy-1,4-benzoquinone + S-Adenosyl-L-methionine <=> 2-Polyprenyl-3-methyl-6-methoxy-1,4-benzoquinone + S-Adenosyl-L-homocysteine (R08774). Catalysed by demethylmenaquinone methyltransferase / 2-methoxy-6-polyprenyl-1,4-benzoquinol methylase: ubiE.
  D-Fructose 6-phosphate <=> D-Fructose 1,6-bisphosphate. ATP + D-Fructose 6-phosphate <=> ADP + D-Fructose 1,6-bisphosphate (R00756, EC 2.7.1.11). Catalysed by 6-phosphofructokinase 1: pfkA (NF212_00835).
  D-Fructose 1,6-bisphosphate <=> Glycerone phosphate + D-Glyceraldehyde 3-phosphate (R01068, EC 4.1.2.13). Catalysed by fructose-bisphosphate aldolase, class II: fbaA (NF212_02575).
  D-Glyceraldehyde 3-phosphate <=> Glycerone phosphate (R01015, EC 5.3.1.1). Catalysed by triosephosphate isomerase (TIM): tpiA (NF212_00865).
  D-Glyceraldehyde 3-phosphate <=> 3-Phospho-D-glyceroyl phosphate. D-Glyceraldehyde 3-phosphate + Orthophosphate + NAD+ <=> 3-Phospho-D-glyceroyl phosphate + NADH + H+ (R01061, EC 1.2.1.12). Catalysed by glyceraldehyde 3-phosphate dehydrogenase (phosphorylating): NF212_08470.
  D-Glyceraldehyde 3-phosphate + D-Fructose 6-phosphate <=> D-Erythrose 4-phosphate + D-Xylulose 5-phosphate. D-Fructose 6-phosphate + D-Glyceraldehyde 3-phosphate <=> D-Erythrose 4-phosphate + D-Xylulose 5-phosphate (R01067, EC 2.2.1.1). Catalysed by transketolase: tkt (NF212_02555).
  D-Glyceraldehyde 3-phosphate + Sedoheptulose 7-phosphate <=> D-Xylulose 5-phosphate + D-Ribose 5-phosphate. Sedoheptulose 7-phosphate + D-Glyceraldehyde 3-phosphate <=> D-Ribose 5-phosphate + D-Xylulose 5-phosphate (R01641, EC 2.2.1.1). Catalysed by transketolase: tkt.
  D-Ribose 5-phosphate <=> D-Ribulose 5-phosphate (R01056, EC 5.3.1.6). Catalysed by ribose 5-phosphate isomerase A: rpiA (NF212_02610).
  D-Glyceraldehyde 3-phosphate + Sedoheptulose 7-phosphate <=> D-Erythrose 4-phosphate + D-Fructose 6-phosphate. Sedoheptulose 7-phosphate + D-Glyceraldehyde 3-phosphate <=> D-Erythrose 4-phosphate + D-Fructose 6-phosphate (R08575, EC 2.2.1.2). Catalysed by transaldolase: tal (NF212_23620).
  D-Fructose 6-phosphate <=> D-Fructose 1,6-bisphosphate. D-Fructose 1,6-bisphosphate + H2O <=> D-Fructose 6-phosphate + Orthophosphate (R00762, EC 3.1.3.11). Catalysed by fructose-1,6-bisphosphatase II: glpX (NF212_00895).
  2-Oxoadipate <=> Glutaryl-CoA. 2-Oxoadipate + CoA + NAD+ <=> Glutaryl-CoA + CO2 + NADH + H+ (R01933, EC 1.2.1.-). Catalysed by 2-oxoglutarate dehydrogenase E2 component (dihydrolipoamide succinyltransferase): odhB.
  Indole <=> L-Tryptophan. L-Serine + Indole <=> L-Tryptophan + H2O (R00674, EC 4.2.1.20). Catalysed by tryptophan synthase alpha chain: trpA.
  L-Arginine <=> Urea + L-Ornithine. L-Arginine + H2O <=> L-Ornithine + Urea (R00551, EC 3.5.3.1). Catalysed by arginase: rocF (NF212_07175).
  L-Arginine <=> L-Citrulline. L-Arginine + H2O <=> L-Citrulline + Ammonia (R00552, EC 3.5.3.6). Catalysed by arginine deiminase: arcA (NF212_14785).
  Agmatine <=> Putrescine. Agmatine + H2O <=> Putrescine + Urea (R01157, EC 3.5.3.11). Catalysed by agmatinase: speB (NF212_18325).
  Prephenate <=> 3-(4-Hydroxyphenyl)pyruvate. Prephenate + NAD+ <=> 3-(4-Hydroxyphenyl)pyruvate + CO2 + NADH + H+ (R01728, EC 1.3.1.12). Catalysed by chorismate mutase / prephenate dehydrogenase: tyrA.
  Isocitrate <=> Oxalosuccinate. Isocitrate + NADP+ <=> Oxalosuccinate + NADPH + H+ (R01899, EC 1.1.1.42). Catalysed by isocitrate dehydrogenase: icd (NF212_05915).
  Oxalosuccinate <=> 2-Oxoglutarate. Oxalosuccinate <=> 2-Oxoglutarate + CO2 (R00268, EC 1.1.1.42). Catalysed by isocitrate dehydrogenase: icd.
  (S)-Malate <=> Fumarate. (S)-Malate <=> Fumarate + H2O (R01082, EC 4.2.1.2). Catalysed by fumarate hydratase, class I: NF212_07285.
  D-Glucose 1-phosphate <=> alpha-D-Glucose 6-phosphate (R00959, EC 5.4.2.2). Catalysed by phosphoglucomutase: pgm (NF212_12050).
  alpha-D-Glucose 6-phosphate <=> beta-D-Glucose 6-phosphate (R02739, EC 5.3.1.9). Catalysed by glucose-6-phosphate isomerase: pgi (NF212_15485).
  beta-D-Glucose 6-phosphate <=> D-Glucono-1,5-lactone 6-phosphate. beta-D-Glucose 6-phosphate + NADP+ <=> D-Glucono-1,5-lactone 6-phosphate + NADPH + H+ (R02736, EC 1.1.1.363, 1.1.1.49). Catalysed by glucose-6-phosphate 1-dehydrogenase: zwf (NF212_17915).
  D-Glucono-1,5-lactone 6-phosphate <=> 6-Phospho-D-gluconate. D-Glucono-1,5-lactone 6-phosphate + H2O <=> 6-Phospho-D-gluconate (R02035, EC 3.1.1.31). Catalysed by 6-phosphogluconolactonase: pgl (NF212_17920).
  6-Phospho-D-gluconate <=> D-Ribulose 5-phosphate. 6-Phospho-D-gluconate + NADP+ <=> D-Ribulose 5-phosphate + CO2 + NADPH + H+ (R01528, EC 1.1.1.44). Catalysed by 6-phosphogluconate dehydrogenase: gnd (NF212_17925), gndA (NF212_25105).
  6-Phospho-D-gluconate <=> D-Ribulose 5-phosphate. 6-Phospho-D-gluconate + NAD+ <=> D-Ribulose 5-phosphate + CO2 + NADH + H+ (R10221, EC 1.1.1.343). Catalysed by 6-phosphogluconate dehydrogenase: gnd, gndA.
  beta-D-Glucose 6-phosphate <=> D-Glucono-1,5-lactone 6-phosphate. beta-D-Glucose 6-phosphate + NAD+ <=> D-Glucono-1,5-lactone 6-phosphate + NADH + H+ (R10907, EC 1.1.1.363). Catalysed by glucose-6-phosphate 1-dehydrogenase: zwf.
  alpha-D-Glucose 6-phosphate <=> beta-D-Fructose 6-phosphate (R02740, EC 5.3.1.9). Catalysed by glucose-6-phosphate isomerase: pgi.
  alpha-D-Glucose 6-phosphate <=> D-Fructose 6-phosphate (R13199, EC 5.3.1.9). Catalysed by glucose-6-phosphate isomerase: pgi.
  D-Glucose 1-phosphate <=> D-Glucose 6-phosphate (R08639, EC 5.4.2.2). Catalysed by phosphoglucomutase: pgm.
  D-Glucose 6-phosphate <=> D-Fructose 6-phosphate (R00771, EC 5.3.1.9). Catalysed by glucose-6-phosphate isomerase: pgi.
  myo-Inositol <=> 2,4,6/3,5-Pentahydroxycyclohexanone. myo-Inositol + NAD+ <=> 2,4,6/3,5-Pentahydroxycyclohexanone + NADH + H+ (R01183, EC 1.1.1.18). Catalysed by myo-inositol 2-dehydrogenase / D-chiro-inositol 1-dehydrogenase: iolG (NF212_20870), iolG (NF212_20955).
  Starch <=> D-Glucose 1-phosphate. Starch + Orthophosphate <=> Amylose + D-Glucose 1-phosphate (R02111, EC 2.4.1.1). Catalysed by 4-alpha-glucanotransferase: malQ (NF212_09365), malQ (NF212_24640); pullulanase: pulA (NF212_09680).
  L-Homoserine <=> O-Succinyl-L-homoserine. Succinyl-CoA + L-Homoserine <=> CoA + O-Succinyl-L-homoserine (R01777, EC 2.3.1.46). Catalysed by homoserine O-succinyltransferase/O-acetyltransferase: metA (NF212_15505).
  Succinate <=> Succinyl-CoA. ATP + Succinate + CoA <=> ADP + Orthophosphate + Succinyl-CoA (R00405, EC 6.2.1.5). Catalysed by succinyl-CoA synthetase alpha subunit: sucD (NF212_11990); succinyl-CoA synthetase beta subunit: sucC (NF212_11995).
  Succinate <=> Fumarate. Quinone + Succinate <=> Hydroquinone + Fumarate (R02164, EC 1.3.5.1). Catalysed by succinate dehydrogenase flavoprotein subunit: sdhA (NF212_12015); succinate dehydrogenase cytochrome b subunit: sdhC (NF212_12025); succinate dehydrogenase membrane anchor subunit: sdhD (NF212_12020); succinate dehydrogenase flavoprotein subunit: frdA (NF212_01455); succinate dehydrogenase iron-sulfur subunit: NF212_01450; succinate dehydrogenase subunit C: frdC (NF212_01445); succinate dehydrogenase subunit D: frdD (NF212_01440).
  L-Threonine <=> Glycine. L-Threonine <=> Glycine + Acetaldehyde (R00751, EC 4.1.2.48). Catalysed by threonine aldolase: ltaE (NF212_03350).
  L-Threonine <=> 2-Oxobutanoate. L-Threonine <=> 2-Oxobutanoate + Ammonia (R00996, EC 4.3.1.19). Catalysed by threonine dehydratase: eutB, ilvA.
  Fe-coproporphyrin III <=> Coproporphyrin III. Fe-coproporphyrin III + 2 H+ <=> Coproporphyrin III + Fe2+ (R11329, EC 4.99.1.9). Catalysed by protoporphyrin/coproporphyrin ferrochelatase: hemH.
  Aminofructose 6-phosphate <=> Iminoerythrose 4-phosphate. Aminofructose 6-phosphate + D-Ribose 5-phosphate <=> Iminoerythrose 4-phosphate + Sedoheptulose 7-phosphate (R06590, EC 2.2.1.1). Catalysed by transketolase: tkt.
  AMP <=> ADP. ATP + AMP <=> 2 ADP (R00127, EC 2.7.4.3). Catalysed by adenylate kinase: adk (NF212_12135).
  IMP <=> 1-(5'-Phosphoribosyl)-5-formamido-4-imidazolecarboxamide. IMP + H2O <=> 1-(5'-Phosphoribosyl)-5-formamido-4-imidazolecarboxamide (R01127, EC 3.5.4.10). Catalysed by phosphoribosylaminoimidazolecarboxamide formyltransferase / IMP cyclohydrolase: purH (NF212_15990).
  IMP <=> Xanthosine 5'-phosphate. IMP + NAD+ + H2O <=> Xanthosine 5'-phosphate + NADH + H+ (R01130, EC 1.1.1.205). Catalysed by IMP dehydrogenase: guaB (NF212_04200).
  Xanthosine 5'-phosphate <=> Xanthine. Xanthosine 5'-phosphate + Diphosphate <=> Xanthine + 5-Phospho-alpha-D-ribose 1-diphosphate (R02142, EC 2.4.2.22, 2.4.2.8). Catalysed by hypoxanthine phosphoribosyltransferase: hpt (NF212_02255); xanthine phosphoribosyltransferase: gpt (NF212_04580).
  Xanthosine 5'-phosphate <=> Xanthosine. Xanthosine 5'-phosphate + H2O <=> Xanthosine + Orthophosphate (R02719, EC 3.1.3.5). Catalysed by 5'/3'-nucleotidase: surE (NF212_02905); 5'-nucleotidase / UDP-sugar diphosphatase: ushA (NF212_04860), ushA (NF212_07025), nadN (NF212_20605).
  Xanthosine <=> Xanthine. Xanthosine + Orthophosphate <=> Xanthine + alpha-D-Ribose 1-phosphate (R02297, EC 2.4.2.1). Catalysed by purine-nucleoside phosphorylase: deoD (NF212_13875).
  L-Asparagine <=> L-Aspartate. ATP + L-Aspartate + Ammonia <=> AMP + Diphosphate + L-Asparagine (R00483, EC 6.3.1.1). Catalysed by aspartate--ammonia ligase: asnA (NF212_09865).
  L-Asparagine <=> L-Aspartate. L-Asparagine + H2O <=> L-Aspartate + Ammonia (R00485, EC 3.5.1.1). Catalysed by L-asparaginase: ansA (NF212_05590); L-asparaginase / beta-aspartyl-peptidase: NF212_01215.
  Sulfate <=> Adenylyl sulfate. ATP + Sulfate <=> Diphosphate + Adenylyl sulfate (R00529, EC 2.7.7.4). Catalysed by sulfate adenylyltransferase subunit 1: cysN (NF212_15400); sulfate adenylyltransferase subunit 2: cysD (NF212_15405).
  L-Asparagine <=> L-Aspartate. ATP + L-Aspartate + L-Glutamine + H2O <=> AMP + Diphosphate + L-Asparagine + L-Glutamate (R00578, EC 6.3.5.4). Catalysed by asparagine synthase (glutamine-hydrolysing): asnB (NF212_12120).
  Ethanol <=> Acetaldehyde. Ethanol + NAD+ <=> Acetaldehyde + NADH + H+ (R00754, EC 1.1.1.1). Catalysed by S-(hydroxymethyl)glutathione dehydrogenase / alcohol dehydrogenase: NF212_08670; acetaldehyde dehydrogenase / alcohol dehydrogenase: adhE (NF212_11690).
  5-Phosphoribosylamine <=> 5-Phospho-alpha-D-ribose 1-diphosphate. 5-Phosphoribosylamine + Diphosphate + L-Glutamate <=> L-Glutamine + 5-Phospho-alpha-D-ribose 1-diphosphate + H2O (R01072, EC 2.4.2.14). Catalysed by amidophosphoribosyltransferase: purF (NF212_12635).
  alpha-D-Glucose <=> beta-D-Glucose (R01602, EC 5.1.3.3). Catalysed by aldose 1-epimerase: galM (NF212_19950).
  Apo-[acyl-carrier protein] <=> Acyl-carrier protein. CoA + Apo-[acyl-carrier protein] <=> Adenosine 3',5'-bisphosphate + Acyl-carrier protein (R01625, EC 2.7.8.7). Catalysed by holo-[acyl-carrier protein] synthase: acpS (NF212_02735).
  (S)-3-Hydroxybutanoyl-CoA <=> Acetoacetyl-CoA. (S)-3-Hydroxybutanoyl-CoA + NAD+ <=> Acetoacetyl-CoA + NADH + H+ (R01975, EC 1.1.1.35). Catalysed by 3-hydroxyacyl-CoA dehydrogenase / enoyl-CoA hydratase / 3-hydroxybutyryl-CoA epimerase: fadJ (NF212_12905); 3-hydroxyacyl-CoA dehydrogenase / enoyl-CoA hydratase / 3-hydroxybutyryl-CoA epimerase / enoyl-CoA isomerase: fadB (NF212_00070).
  (R,R)-Butane-2,3-diol <=> (R)-Acetoin. (R,R)-Butane-2,3-diol + NAD+ <=> (R)-Acetoin + NADH + H+ (R02946, EC 1.1.1.4). Catalysed by meso-butanediol dehydrogenase / (S,S)-butanediol dehydrogenase / diacetyl reductase: NF212_18745.
  (S)-3-Hydroxybutanoyl-CoA <=> Crotonoyl-CoA. (S)-3-Hydroxybutanoyl-CoA <=> Crotonoyl-CoA + H2O (R03026, EC 4.2.1.17). Catalysed by 3-hydroxyacyl-CoA dehydrogenase / enoyl-CoA hydratase / 3-hydroxybutyryl-CoA epimerase: fadJ; 3-hydroxyacyl-CoA dehydrogenase / enoyl-CoA hydratase / 3-hydroxybutyryl-CoA epimerase / enoyl-CoA isomerase: fadB.
  (S,S)-Butane-2,3-diol <=> (S)-Acetoin. (S,S)-Butane-2,3-diol + NAD+ <=> (S)-Acetoin + NADH + H+ (R03707, EC 1.1.1.76). Catalysed by meso-butanediol dehydrogenase / (S,S)-butanediol dehydrogenase / diacetyl reductase: NF212_18745.
  5-Phosphoribosylamine <=> 5'-Phosphoribosylglycinamide. ATP + 5-Phosphoribosylamine + Glycine <=> ADP + Orthophosphate + 5'-Phosphoribosylglycinamide (R04144, EC 6.3.4.13). Catalysed by phosphoribosylamine---glycine ligase: purD (NF212_15995).
  5'-Phosphoribosylglycinamide <=> 5'-Phosphoribosyl-N-formylglycinamide. 10-Formyltetrahydrofolate + 5'-Phosphoribosylglycinamide <=> Tetrahydrofolate + 5'-Phosphoribosyl-N-formylglycinamide (R04325, EC 2.1.2.2). Catalysed by phosphoribosylglycinamide formyltransferase 1: purN (NF212_13480).
  5'-Phosphoribosyl-N-formylglycinamide <=> 2-(Formamido)-N1-(5'-phosphoribosyl)acetamidine. ATP + 5'-Phosphoribosyl-N-formylglycinamide + L-Glutamine + H2O <=> ADP + Orthophosphate + 2-(Formamido)-N1-(5'-phosphoribosyl)acetamidine + L-Glutamate (R04463, EC 6.3.5.3). Catalysed by phosphoribosylformylglycinamidine synthase: purL (NF212_04255).
  2-(Formamido)-N1-(5'-phosphoribosyl)acetamidine <=> Aminoimidazole ribotide. ATP + 2-(Formamido)-N1-(5'-phosphoribosyl)acetamidine <=> ADP + Orthophosphate + Aminoimidazole ribotide (R04208, EC 6.3.3.1). Catalysed by phosphoribosylformylglycinamidine cyclo-ligase: purM (NF212_13475).
  5-Carboxyamino-1-(5-phospho-D-ribosyl)imidazole <=> 1-(5-Phospho-D-ribosyl)-5-amino-4-imidazolecarboxylate (R07405, EC 5.4.99.18). Catalysed by 5-(carboxyamino)imidazole ribonucleotide mutase: purE (NF212_16930).
  1-(5-Phospho-D-ribosyl)-5-amino-4-imidazolecarboxylate <=> 1-(5'-Phosphoribosyl)-5-amino-4-(N-succinocarboxamide)-imidazole. ATP + 1-(5-Phospho-D-ribosyl)-5-amino-4-imidazolecarboxylate + L-Aspartate <=> ADP + Orthophosphate + 1-(5'-Phosphoribosyl)-5-amino-4-(N-succinocarboxamide)-imidazole (R04591, EC 6.3.2.6). Catalysed by phosphoribosylaminoimidazole-succinocarboxamide synthase: NF212_13395.
  1-(5'-Phosphoribosyl)-5-amino-4-(N-succinocarboxamide)-imidazole <=> 1-(5'-Phosphoribosyl)-5-amino-4-imidazolecarboxamide. 1-(5'-Phosphoribosyl)-5-amino-4-(N-succinocarboxamide)-imidazole <=> Fumarate + 1-(5'-Phosphoribosyl)-5-amino-4-imidazolecarboxamide (R04559, EC 4.3.2.2). Catalysed by adenylosuccinate lyase: purB (NF212_05895).
  1-(5'-Phosphoribosyl)-5-amino-4-imidazolecarboxamide <=> 1-(5'-Phosphoribosyl)-5-formamido-4-imidazolecarboxamide. 10-Formyltetrahydrofolate + 1-(5'-Phosphoribosyl)-5-amino-4-imidazolecarboxamide <=> Tetrahydrofolate + 1-(5'-Phosphoribosyl)-5-formamido-4-imidazolecarboxamide (R04560, EC 2.1.2.3). Catalysed by phosphoribosylaminoimidazolecarboxamide formyltransferase / IMP cyclohydrolase: purH.
  (2S,3S)-3-Hydroxy-2-methylbutanoyl-CoA <=> 2-Methylacetoacetyl-CoA. (2S,3S)-3-Hydroxy-2-methylbutanoyl-CoA + NAD+ <=> 2-Methylacetoacetyl-CoA + NADH + H+ (R04203, EC 1.1.1.35). Catalysed by 3-hydroxyacyl-CoA dehydrogenase / enoyl-CoA hydratase / 3-hydroxybutyryl-CoA epimerase: fadJ; 3-hydroxyacyl-CoA dehydrogenase / enoyl-CoA hydratase / 3-hydroxybutyryl-CoA epimerase / enoyl-CoA isomerase: fadB.
  (2S,3S)-3-Hydroxy-2-methylbutanoyl-CoA <=> 2-Methylbut-2-enoyl-CoA. (2S,3S)-3-Hydroxy-2-methylbutanoyl-CoA <=> 2-Methylbut-2-enoyl-CoA + H2O (R04204, EC 4.2.1.17). Catalysed by 3-hydroxyacyl-CoA dehydrogenase / enoyl-CoA hydratase / 3-hydroxybutyryl-CoA epimerase: fadJ; 3-hydroxyacyl-CoA dehydrogenase / enoyl-CoA hydratase / 3-hydroxybutyryl-CoA epimerase / enoyl-CoA isomerase: fadB.
  2-Octaprenyl-6-methoxy-1,4-benzoquinone <=> 2-Octaprenyl-3-methyl-6-methoxy-1,4-benzoquinone. 2-Octaprenyl-6-methoxy-1,4-benzoquinone + S-Adenosyl-L-methionine <=> 2-Octaprenyl-3-methyl-6-methoxy-1,4-benzoquinone + S-Adenosyl-L-homocysteine (R04990). Catalysed by demethylmenaquinone methyltransferase / 2-methoxy-6-polyprenyl-1,4-benzoquinol methylase: ubiE.
  Ethanol <=> Acetaldehyde. Ethanol + 2 Ferricytochrome c <=> 2 Ferrocytochrome c + Acetaldehyde + 2 H+ (R05198, EC 1.1.2.8). Catalysed by alcohol dehydrogenase (cytochrome c): NF212_14025.
  2-Octaprenyl-3-methyl-5-hydroxy-6-methoxy-1,4-benzoquinone <=> Ubiquinone-8. 2-Octaprenyl-3-methyl-5-hydroxy-6-methoxy-1,4-benzoquinone + S-Adenosyl-L-methionine <=> Ubiquinone-8 + S-Adenosyl-L-homocysteine (R05614, EC 2.1.1.64). Catalysed by 2-polyprenyl-6-hydroxyphenyl methylase / 3-demethylubiquinone-9 3-methyltransferase: ubiG.
  meso-2,3-Butanediol <=> (R)-Acetoin. meso-2,3-Butanediol + NAD+ <=> (R)-Acetoin + NADH + H+ (R10505, EC 1.1.1.-). Catalysed by meso-butanediol dehydrogenase / (S,S)-butanediol dehydrogenase / diacetyl reductase: NF212_18745.
  UDP-glucose <=> D-Glucose 1-phosphate. UTP + D-Glucose 1-phosphate <=> Diphosphate + UDP-glucose (R00289, EC 2.7.7.9). Catalysed by UTP--glucose-1-phosphate uridylyltransferase: galU (NF212_01675), galU (NF212_12700).

Other genes on the map:
  glpE (NF212_00375): thiosulfate sulfurtransferase [K02439; EC 2.8.1.1]
  plsX (NF212_10670): phosphate acyltransferase [K03621; EC 2.3.1.274]

Modules complete in this genome:
  Valine/isoleucine biosynthesis, pyruvate => valine / 2-oxobutanoate => isoleucine (M00019)
  Cysteine biosynthesis, serine => cysteine (M00021)
  Shikimate pathway, phosphoenolpyruvate + erythrose-4P => chorismate (M00022)
  Tryptophan biosynthesis, chorismate => tryptophan (M00023)
  Phenylalanine biosynthesis, chorismate => phenylpyruvate => phenylalanine (M00024)
  Riboflavin biosynthesis, plants and bacteria, GTP => riboflavin/FMN/FAD (M00125)
  C10-C20 isoprenoid biosynthesis, bacteria (M00364)
  Histidine biosynthesis, PRPP => histidine (M00026)
  Glyoxylate cycle (M00012)
  Menaquinone biosynthesis, chorismate (+ polyprenyl-PP) => menaquinol (M00116)
  Ubiquinone biosynthesis, prokaryotes, chorismate (+ polyprenyl-PP) => ubiquinol (M00117)
  Threonine biosynthesis, aspartate => homoserine => threonine (M00018)
  Heme biosynthesis, plants and bacteria, glutamate => heme (M00121)
  C5 isoprenoid biosynthesis, non-mevalonate pathway (M00096)
  Leucine biosynthesis, 2-oxoisovalerate => 2-oxoisocaproate (M00432)
  dTDP-L-Rha biosynthesis, Glc-1P => dTDP-L-Rha (M00793)
